Pathway: Metabolic pathways - Methylobacterium currus (part 2 of 10)
KEGG pathway mee01100
Organism: Methylobacterium currus (Prokaryotes > Bacteria > Alphaproteobacteria > Methylobacterium)
Projected from a reference pathway through KEGG orthologs, so not all of it need apply to this organism.

De novo purine biosynthesis, PRPP + glutamine => IMP (module M00048, complete in this genome):
(4) 5'-Phosphoribosyl-N-formylglycinamide <=> 2-(Formamido)-N1-(5'-phosphoribosyl)acetamidine. ATP + 5'-Phosphoribosyl-N-formylglycinamide + L-Glutamine + H2O <=> ADP + Orthophosphate + 2-(Formamido)-N1-(5'-phosphoribosyl)acetamidine + L-Glutamate (R04463, EC 6.3.5.3). Catalysed by phosphoribosylformylglycinamidine synthase subunit PurS: DA075_25810; phosphoribosylformylglycinamidine synthase subunit PurQ / glutaminase: DA075_25805; phosphoribosylformylglycinamidine synthase subunit PurL: DA075_15605.
(5) 2-(Formamido)-N1-(5'-phosphoribosyl)acetamidine <=> Aminoimidazole ribotide. ATP + 2-(Formamido)-N1-(5'-phosphoribosyl)acetamidine <=> ADP + Orthophosphate + Aminoimidazole ribotide (R04208, EC 6.3.3.1). Catalysed by phosphoribosylformylglycinamidine cyclo-ligase: DA075_29670.
(6) Aminoimidazole ribotide <=> 5-Carboxyamino-1-(5-phospho-D-ribosyl)imidazole. ATP + Aminoimidazole ribotide + HCO3- <=> ADP + Orthophosphate + 5-Carboxyamino-1-(5-phospho-D-ribosyl)imidazole (R07404, EC 6.3.4.18). Catalysed by 5-(carboxyamino)imidazole ribonucleotide synthase: DA075_28615.
(7) 5-Carboxyamino-1-(5-phospho-D-ribosyl)imidazole <=> 1-(5-Phospho-D-ribosyl)-5-amino-4-imidazolecarboxylate (R07405, EC 5.4.99.18). Catalysed by 5-(carboxyamino)imidazole ribonucleotide mutase: purE (DA075_28610).
(8) 1-(5-Phospho-D-ribosyl)-5-amino-4-imidazolecarboxylate <=> 1-(5'-Phosphoribosyl)-5-amino-4-(N-succinocarboxamide)-imidazole. ATP + 1-(5-Phospho-D-ribosyl)-5-amino-4-imidazolecarboxylate + L-Aspartate <=> ADP + Orthophosphate + 1-(5'-Phosphoribosyl)-5-amino-4-(N-succinocarboxamide)-imidazole (R04591, EC 6.3.2.6). Catalysed by phosphoribosylaminoimidazole-succinocarboxamide synthase: DA075_03830, DA075_07660.
(9) 1-(5'-Phosphoribosyl)-5-amino-4-(N-succinocarboxamide)-imidazole <=> 1-(5'-Phosphoribosyl)-5-amino-4-imidazolecarboxamide. 1-(5'-Phosphoribosyl)-5-amino-4-(N-succinocarboxamide)-imidazole <=> Fumarate + 1-(5'-Phosphoribosyl)-5-amino-4-imidazolecarboxamide (R04559, EC 4.3.2.2). Catalysed by adenylosuccinate lyase: DA075_13610.
(10) 1-(5'-Phosphoribosyl)-5-amino-4-imidazolecarboxamide <=> 1-(5'-Phosphoribosyl)-5-formamido-4-imidazolecarboxamide. 10-Formyltetrahydrofolate + 1-(5'-Phosphoribosyl)-5-amino-4-imidazolecarboxamide <=> Tetrahydrofolate + 1-(5'-Phosphoribosyl)-5-formamido-4-imidazolecarboxamide (R04560, EC 2.1.2.3). Catalysed by phosphoribosylaminoimidazolecarboxamide formyltransferase / IMP cyclohydrolase: purH (DA075_19640).
(11) 1-(5'-Phosphoribosyl)-5-formamido-4-imidazolecarboxamide <=> IMP. IMP + H2O <=> 1-(5'-Phosphoribosyl)-5-formamido-4-imidazolecarboxamide (R01127, EC 3.5.4.10). Catalysed by phosphoribosylaminoimidazolecarboxamide formyltransferase / IMP cyclohydrolase: purH.

Histidine biosynthesis, PRPP => histidine (module M00026, complete in this genome):
(1) 5-Phospho-alpha-D-ribose 1-diphosphate <=> 1-(5-Phospho-D-ribosyl)-ATP. 1-(5-Phospho-D-ribosyl)-ATP + Diphosphate <=> ATP + 5-Phospho-alpha-D-ribose 1-diphosphate (R01071, EC 2.4.2.17). Catalysed by ATP phosphoribosyltransferase: DA075_16380; ATP phosphoribosyltransferase regulatory subunit: DA075_16385.
(2) 1-(5-Phospho-D-ribosyl)-ATP <=> Phosphoribosyl-AMP. 1-(5-Phospho-D-ribosyl)-ATP + H2O <=> Phosphoribosyl-AMP + Diphosphate (R04035, EC 3.6.1.31). Catalysed by phosphoribosyl-ATP pyrophosphohydrolase: DA075_15145.
(3) Phosphoribosyl-AMP <=> 5-(5-Phospho-D-ribosylaminoformimino)-1-(5-phosphoribosyl)-imidazole-4-carboxamide. Phosphoribosyl-AMP + H2O <=> 5-(5-Phospho-D-ribosylaminoformimino)-1-(5-phosphoribosyl)-imidazole-4-carboxamide (R04037, EC 3.5.4.19). Catalysed by phosphoribosyl-AMP cyclohydrolase: DA075_32705, DA075_35100, DA075_35130.
(4) 5-(5-Phospho-D-ribosylaminoformimino)-1-(5-phosphoribosyl)-imidazole-4-carboxamide <=> N-(5'-Phospho-D-1'-ribulosylformimino)-5-amino-1-(5''-phospho-D-ribosyl)-4-imidazolecarboxamide (R04640, EC 5.3.1.16). Catalysed by phosphoribosylformimino-5-aminoimidazole carboxamide ribotide isomerase: DA075_05750, DA075_15155.
(5) N-(5'-Phospho-D-1'-ribulosylformimino)-5-amino-1-(5''-phospho-D-ribosyl)-4-imidazolecarboxamide <=> D-erythro-1-(Imidazol-4-yl)glycerol 3-phosphate. N-(5'-Phospho-D-1'-ribulosylformimino)-5-amino-1-(5''-phospho-D-ribosyl)-4-imidazolecarboxamide + L-Glutamine <=> D-erythro-1-(Imidazol-4-yl)glycerol 3-phosphate + 1-(5'-Phosphoribosyl)-5-amino-4-imidazolecarboxamide + L-Glutamate (R04558, EC 4.3.2.10). Catalysed by imidazole glycerol-phosphate synthase subunit HisF: DA075_15150; imidazole glycerol-phosphate synthase subunit HisH: DA075_15160.
(6) D-erythro-1-(Imidazol-4-yl)glycerol 3-phosphate <=> 3-(Imidazol-4-yl)-2-oxopropyl phosphate. D-erythro-1-(Imidazol-4-yl)glycerol 3-phosphate <=> 3-(Imidazol-4-yl)-2-oxopropyl phosphate + H2O (R03457, EC 4.2.1.19). Catalysed by imidazoleglycerol-phosphate dehydratase: DA075_15170.
(7) 3-(Imidazol-4-yl)-2-oxopropyl phosphate <=> L-Histidinol phosphate. L-Histidinol phosphate + 2-Oxoglutarate <=> 3-(Imidazol-4-yl)-2-oxopropyl phosphate + L-Glutamate (R03243, EC 2.6.1.9). Catalysed by histidinol-phosphate aminotransferase: DA075_13245.
(8) L-Histidinol phosphate <=> L-Histidinol. L-Histidinol phosphate + H2O <=> L-Histidinol + Orthophosphate (R03013, EC 3.1.3.15). Catalysed by histidinol-phosphatase: hisN (DA075_01780).
(9) L-Histidinol <=> L-Histidinal. L-Histidinol + NAD+ <=> L-Histidinal + NADH + H+ (R03012, EC 1.1.1.23). Catalysed by histidinol dehydrogenase: hisD (DA075_12195).
(10) L-Histidinal <=> L-Histidine. L-Histidinal + H2O + NAD+ <=> L-Histidine + NADH + H+ (R01163, EC 1.1.1.23). Catalysed by histidinol dehydrogenase: hisD.

Lysine biosynthesis, succinyl-DAP pathway, aspartate => lysine (module M00016, complete in this genome):
(1) L-Aspartate <=> 4-Phospho-L-aspartate. ATP + L-Aspartate <=> ADP + 4-Phospho-L-aspartate (R00480, EC 2.7.2.4). Catalysed by aspartate kinase: DA075_19550.
(2) 4-Phospho-L-aspartate <=> L-Aspartate 4-semialdehyde. L-Aspartate 4-semialdehyde + Orthophosphate + NADP+ <=> 4-Phospho-L-aspartate + NADPH + H+ (R02291, EC 1.2.1.11). Catalysed by aspartate-semialdehyde dehydrogenase: DA075_24690.
(3) L-Aspartate 4-semialdehyde <=> (2S,4S)-4-Hydroxy-2,3,4,5-tetrahydrodipicolinate. L-Aspartate 4-semialdehyde + Pyruvate <=> (2S,4S)-4-Hydroxy-2,3,4,5-tetrahydrodipicolinate + H2O (R10147, EC 4.3.3.7). Catalysed by 4-hydroxy-tetrahydrodipicolinate synthase: DA075_05300, dapA (DA075_07045), DA075_09115, DA075_11020, DA075_13600, DA075_19055, DA075_23080, DA075_30920.
(4) (2S,4S)-4-Hydroxy-2,3,4,5-tetrahydrodipicolinate <=> 2,3,4,5-Tetrahydrodipicolinate. 2,3,4,5-Tetrahydrodipicolinate + NAD+ + H2O <=> (2S,4S)-4-Hydroxy-2,3,4,5-tetrahydrodipicolinate + NADH + H+ (R04198, EC 1.17.1.8). Catalysed by 4-hydroxy-tetrahydrodipicolinate reductase: DA075_16565. Alternatively: 2,3,4,5-Tetrahydrodipicolinate + NADP+ + H2O <=> (2S,4S)-4-Hydroxy-2,3,4,5-tetrahydrodipicolinate + NADPH + H+ (R04199, EC 1.17.1.8). Catalysed by 4-hydroxy-tetrahydrodipicolinate reductase: DA075_16565.
(5) 2,3,4,5-Tetrahydrodipicolinate <=> N-Succinyl-2-L-amino-6-oxoheptanedioate. Succinyl-CoA + 2,3,4,5-Tetrahydrodipicolinate + H2O <=> CoA + N-Succinyl-2-L-amino-6-oxoheptanedioate (R04365, EC 2.3.1.117). Catalysed by 2,3,4,5-tetrahydropyridine-2,6-dicarboxylate N-succinyltransferase: dapD (DA075_12645).
(6) N-Succinyl-2-L-amino-6-oxoheptanedioate <=> N-Succinyl-LL-2,6-diaminoheptanedioate. N-Succinyl-LL-2,6-diaminoheptanedioate + 2-Oxoglutarate <=> N-Succinyl-2-L-amino-6-oxoheptanedioate + L-Glutamate (R04475, EC 2.6.1.17). Catalysed by acetylornithine/N-succinyldiaminopimelate aminotransferase: DA075_05115; N-succinyldiaminopimelate aminotransferase: DA075_11635.
(7) N-Succinyl-LL-2,6-diaminoheptanedioate <=> LL-2,6-Diaminoheptanedioate. N-Succinyl-LL-2,6-diaminoheptanedioate + H2O <=> Succinate + LL-2,6-Diaminoheptanedioate (R02734, EC 3.5.1.18). Catalysed by succinyl-diaminopimelate desuccinylase: DA075_28890.
(8) LL-2,6-Diaminoheptanedioate <=> meso-2,6-Diaminoheptanedioate (R02735, EC 5.1.1.7). Catalysed by diaminopimelate epimerase: DA075_10585.
(9) meso-2,6-Diaminoheptanedioate <=> L-Lysine. meso-2,6-Diaminoheptanedioate <=> L-Lysine + CO2 (R00451, EC 4.1.1.20). Catalysed by diaminopimelate decarboxylase: lysA (DA075_31435).

Cobalamin biosynthesis, cobyrinate a,c-diamide => cobalamin (module M00122, complete in this genome):
(1) Cob(II)yrinate a,c diamide <=> Adenosyl cobyrinate a,c diamide. 2 ATP + 2 Cob(II)yrinate a,c diamide + [Reduced NADPH---hemoprotein reductase] <=> 2 Triphosphate + 2 Adenosyl cobyrinate a,c diamide + [Oxidized NADPH---hemoprotein reductase] (R12184, EC 2.5.1.17). Catalysed by cob(I)alamin adenosyltransferase: DA075_31460; cob(I)alamin adenosyltransferase: cobO (DA075_09525).
(2) Adenosyl cobyrinate a,c diamide <=> Adenosyl cobyrinate hexaamide. Adenosyl cobyrinate a,c diamide + 4 L-Glutamine + 4 ATP + 4 H2O <=> Adenosyl cobyrinate hexaamide + 4 L-Glutamate + 4 Orthophosphate + 4 ADP (R05225, EC 6.3.5.10). Catalysed by adenosylcobyric acid synthase: DA075_31875.
(3) Adenosyl cobyrinate hexaamide <=> Adenosyl cobinamide. ATP + Adenosyl cobyrinate hexaamide + (R)-1-Aminopropan-2-ol <=> ADP + Orthophosphate + Adenosyl cobinamide (R07302, EC 6.3.1.10). Catalysed by cobalamin biosynthesis protein CobC: DA075_01610; adenosylcobinamide-phosphate synthase: cobD (DA075_01605).
(4) Adenosyl cobinamide <=> Adenosyl cobinamide phosphate. Adenosyl cobinamide + ATP <=> Adenosyl cobinamide phosphate + ADP (R05221, EC 2.7.1.156). Catalysed by adenosylcobinamide kinase / adenosylcobinamide-phosphate guanylyltransferase: DA075_09530. Alternatively: Adenosyl cobinamide + GTP <=> Adenosyl cobinamide phosphate + GDP (R06558, EC 2.7.1.156). Catalysed by adenosylcobinamide kinase / adenosylcobinamide-phosphate guanylyltransferase: DA075_09530.
  Alternative to steps 3-4: Adenosyl cobyrinate hexaamide <=> Adenosyl cobinamide phosphate. Adenosyl cobyrinate hexaamide + D-1-Aminopropan-2-ol O-phosphate + ATP <=> Adenosyl cobinamide phosphate + ADP + Orthophosphate (R06529, EC 6.3.1.10). Catalysed by cobalamin biosynthesis protein CobC: DA075_01610; adenosylcobinamide-phosphate synthase: cobD.
(5) Adenosyl cobinamide phosphate <=> Adenosine-GDP-cobinamide. Adenosyl cobinamide phosphate + GTP <=> Adenosine-GDP-cobinamide + Diphosphate (R05222, EC 2.7.7.62). Catalysed by adenosylcobinamide kinase / adenosylcobinamide-phosphate guanylyltransferase: DA075_09530.
(6) New starting compound: Dimethylbenzimidazole <=> N1-(5-Phospho-alpha-D-ribosyl)-5,6-dimethylbenzimidazole. Nicotinate D-ribonucleotide + Dimethylbenzimidazole <=> Nicotinate + N1-(5-Phospho-alpha-D-ribosyl)-5,6-dimethylbenzimidazole + H+ (R04148, EC 2.4.2.21). Catalysed by nicotinate-nucleotide--dimethylbenzimidazole phosphoribosyltransferase: cobT (DA075_08840).
(7) N1-(5-Phospho-alpha-D-ribosyl)-5,6-dimethylbenzimidazole <=> alpha-Ribazole. N1-(5-Phospho-alpha-D-ribosyl)-5,6-dimethylbenzimidazole + H2O <=> alpha-Ribazole + Orthophosphate (R04594, EC 3.1.3.73). Catalysed by alpha-ribazole phosphatase: DA075_20545.
(8) Adenosine-GDP-cobinamide + alpha-Ribazole <=> Cobamide coenzyme. Cobamide coenzyme + GMP <=> Adenosine-GDP-cobinamide + alpha-Ribazole (R05223, EC 2.7.8.26). Catalysed by adenosylcobinamide-GDP ribazoletransferase: cobS (DA075_08845).

Formaldehyde assimilation, serine pathway (module M00346, complete in this genome):
(1) Glycine <=> L-Serine. 5,10-Methylenetetrahydrofolate + Glycine + H2O <=> Tetrahydrofolate + L-Serine (R00945, EC 2.1.2.1). Catalysed by glycine hydroxymethyltransferase: DA075_00460, glyA (DA075_15275).
(2) L-Serine <=> Hydroxypyruvate. L-Serine + Glyoxylate <=> Hydroxypyruvate + Glycine (R00588, EC 2.6.1.45). Catalysed by alanine-glyoxylate transaminase / serine-glyoxylate transaminase / serine-pyruvate transaminase: DA075_26520.
(3) Hydroxypyruvate <=> D-Glycerate. D-Glycerate + NAD+ <=> Hydroxypyruvate + NADH + H+ (R01388, EC 1.1.1.26, 1.1.1.29, 1.1.1.81). Catalysed by glyoxylate reductase: DA075_21185; glycerate dehydrogenase: DA075_26525; glyoxylate/hydroxypyruvate reductase: DA075_12830, DA075_21800, DA075_25435.
(4) D-Glycerate <=> 2-Phospho-D-glycerate. D-Glycerate + ATP <=> 2-Phospho-D-glycerate + ADP (R08572, EC 2.7.1.165). Catalysed by glycerate 2-kinase: DA075_07480, DA075_07705.
(5) 2-Phospho-D-glycerate <=> Phosphoenolpyruvate. 2-Phospho-D-glycerate <=> Phosphoenolpyruvate + H2O (R00658, EC 4.2.1.11). Catalysed by enolase 1/2/3: DA075_06315.
(6) Phosphoenolpyruvate <=> Oxaloacetate. Orthophosphate + Oxaloacetate <=> H2O + Phosphoenolpyruvate + CO2 (R00345, EC 4.1.1.31). Catalysed by phosphoenolpyruvate carboxylase: DA075_12260.
(7) Oxaloacetate <=> (S)-Malate. Reaction R00342 (mdh), as in step 10 of module M00009.
(8) (S)-Malate <=> L-Malyl-CoA. ATP + (S)-Malate + CoA <=> ADP + Orthophosphate + L-Malyl-CoA (R01256, EC 6.2.1.9). Catalysed by malate-CoA ligase subunit alpha: DA075_26545; malate-CoA ligase subunit beta: DA075_26540.
(9) L-Malyl-CoA <=> Glyoxylate. L-Malyl-CoA <=> Acetyl-CoA + Glyoxylate (R00473, EC 4.1.3.24). Catalysed by malyl-CoA/(S)-citramalyl-CoA lyase: DA075_20140, DA075_27160.
(10) Glyoxylate <=> Glycine. Reaction R00588 (DA075_26520), as in step 2 of module M00346.

Methionine biosynthesis, aspartate => homoserine => methionine (module M00017, complete in this genome):
(1) L-Aspartate <=> 4-Phospho-L-aspartate. Reaction R00480 (DA075_19550), as in step 1 of module M00016.
(2) 4-Phospho-L-aspartate <=> L-Aspartate 4-semialdehyde. Reaction R02291 (DA075_24690), as in step 2 of module M00016.
(3) L-Aspartate 4-semialdehyde <=> L-Homoserine. L-Homoserine + NAD+ <=> L-Aspartate 4-semialdehyde + NADH + H+ (R01773, EC 1.1.1.3). Catalysed by homoserine dehydrogenase: DA075_28645. Alternatively: L-Homoserine + NADP+ <=> L-Aspartate 4-semialdehyde + NADPH + H+ (R01775, EC 1.1.1.3). Catalysed by homoserine dehydrogenase: DA075_28645.
(4) L-Homoserine <=> O-Succinyl-L-homoserine. Succinyl-CoA + L-Homoserine <=> CoA + O-Succinyl-L-homoserine (R01777, EC 2.3.1.46). Catalysed by homoserine O-acetyltransferase/O-succinyltransferase: DA075_11825, DA075_26670.
(5) O-Succinyl-L-homoserine <=> L-Cystathionine. O-Succinyl-L-homoserine + L-Cysteine <=> L-Cystathionine + Succinate (R03260, EC 2.5.1.48). Catalysed by cystathionine gamma-synthase: metB (DA075_10845), DA075_12955.
(6) From the product of step 3: L-Homoserine <=> O-Phospho-L-homoserine. ATP + L-Homoserine <=> ADP + O-Phospho-L-homoserine (R01771, EC 2.7.1.39). Catalysed by homoserine kinase type II: DA075_24925.
(7) O-Phospho-L-homoserine <=> L-Cystathionine. Reaction R13363. No gene is listed for this step.
(8) L-Cystathionine <=> L-Homocysteine. L-Cystathionine + H2O <=> L-Homocysteine + Ammonia + Pyruvate (R01286, EC 4.4.1.13). Catalysed by cysteine-S-conjugate beta-lyase: metC (DA075_06485), DA075_29405.
(9) L-Homocysteine <=> L-Methionine. 5-Methyltetrahydrofolate + L-Homocysteine <=> Tetrahydrofolate + L-Methionine (R00946, EC 2.1.1.13). Catalysed by 5-methyltetrahydrofolate--homocysteine methyltransferase: DA075_25910.

Gluconeogenesis, oxaloacetate => fructose-6P (module M00003, complete in this genome):
(1) Oxaloacetate <=> Phosphoenolpyruvate. ATP + Oxaloacetate <=> ADP + Phosphoenolpyruvate + CO2 (R00341, EC 4.1.1.49). Catalysed by phosphoenolpyruvate carboxykinase (ATP): DA075_24055.
(2) Phosphoenolpyruvate <=> 2-Phospho-D-glycerate. Reaction R00658 (DA075_06315), as in step 5 of module M00346.
(3) 2-Phospho-D-glycerate <=> 3-Phospho-D-glycerate (R01518, EC 5.4.2.11). Catalysed by 2,3-bisphosphoglycerate-dependent phosphoglycerate mutase: DA075_16570; 2,3-bisphosphoglycerate-dependent phosphoglycerate mutase: DA075_32180.
(4) 3-Phospho-D-glycerate <=> 3-Phospho-D-glyceroyl phosphate. ATP + 3-Phospho-D-glycerate <=> ADP + 3-Phospho-D-glyceroyl phosphate (R01512, EC 2.7.2.3). Catalysed by phosphoglycerate kinase: pgk (DA075_25770).
(5) 3-Phospho-D-glyceroyl phosphate <=> D-Glyceraldehyde 3-phosphate. D-Glyceraldehyde 3-phosphate + Orthophosphate + NAD+ <=> 3-Phospho-D-glyceroyl phosphate + NADH + H+ (R01061, EC 1.2.1.12). Catalysed by glyceraldehyde 3-phosphate dehydrogenase (phosphorylating): gap (DA075_25760).
(6) D-Glyceraldehyde 3-phosphate <=> Glycerone phosphate (R01015, EC 5.3.1.1). Catalysed by triosephosphate isomerase (TIM): DA075_03890.
(7) Glycerone phosphate + D-Glyceraldehyde 3-phosphate <=> D-Fructose 1,6-bisphosphate. D-Fructose 1,6-bisphosphate <=> Glycerone phosphate + D-Glyceraldehyde 3-phosphate (R01068, EC 4.1.2.13). Catalysed by fructose-bisphosphate aldolase, class II: DA075_25775.
(8) D-Fructose 1,6-bisphosphate <=> D-Fructose 6-phosphate. D-Fructose 1,6-bisphosphate + H2O <=> D-Fructose 6-phosphate + Orthophosphate (R00762, EC 3.1.3.11). Catalysed by fructose-1,6-bisphosphatase I: DA075_00170; fructose-1,6-bisphosphatase II / sedoheptulose-1,7-bisphosphatase: glpX (DA075_28640).

Benzoate degradation, benzoate => catechol / methylbenzoate => methylcatechol (module M00551, complete in this genome):
(1) Benzoate <=> (1R,6S)-1,6-Dihydroxycyclohexa-2,4-diene-1-carboxylate. Benzoate + NADH + H+ + Oxygen <=> (1R,6S)-1,6-Dihydroxycyclohexa-2,4-diene-1-carboxylate + NAD+ (R05621, EC 1.14.12.10). Catalysed by benzoate/toluate 1,2-dioxygenase subunit alpha: benA (DA075_16985); benzoate/toluate 1,2-dioxygenase subunit beta: benB (DA075_16980); benzoate/toluate 1,2-dioxygenase reductase component: DA075_16975.
(2) (1R,6S)-1,6-Dihydroxycyclohexa-2,4-diene-1-carboxylate <=> Catechol. (1R,6S)-1,6-Dihydroxycyclohexa-2,4-diene-1-carboxylate + NAD+ <=> Catechol + NADH + CO2 + H+ (R00813, EC 1.3.1.25). Catalysed by dihydroxycyclohexadiene carboxylate dehydrogenase: DA075_16970.
(3) New starting compound: Toluate <=> cis-1,2-Dihydroxy-4-methylcyclohexa-3,5-diene-1-carboxylate. Toluate + Oxygen + NADH + H+ <=> cis-1,2-Dihydroxy-4-methylcyclohexa-3,5-diene-1-carboxylate + NAD+ (R05290, EC 1.14.12.-). Catalysed by benzoate/toluate 1,2-dioxygenase subunit alpha: benA; benzoate/toluate 1,2-dioxygenase subunit beta: benB; benzoate/toluate 1,2-dioxygenase reductase component: DA075_16975.
(4) cis-1,2-Dihydroxy-4-methylcyclohexa-3,5-diene-1-carboxylate <=> 4-Methylcatechol. cis-1,2-Dihydroxy-4-methylcyclohexa-3,5-diene-1-carboxylate + NAD+ <=> 4-Methylcatechol + CO2 + NADH + H+ (R05292, EC 1.3.1.67). Catalysed by dihydroxycyclohexadiene carboxylate dehydrogenase: DA075_16970.
(5) New starting compound: o-Toluate <=> 1,2-Dihydroxy-6-methylcyclohexa-3,5-dienecarboxylate. o-Toluate + Oxygen + NADH + H+ <=> 1,2-Dihydroxy-6-methylcyclohexa-3,5-dienecarboxylate + NAD+ (R05428, EC 1.14.12.-). Catalysed by benzoate/toluate 1,2-dioxygenase subunit alpha: benA; benzoate/toluate 1,2-dioxygenase subunit beta: benB; benzoate/toluate 1,2-dioxygenase reductase component: DA075_16975.
(6) 1,2-Dihydroxy-6-methylcyclohexa-3,5-dienecarboxylate <=> 2,3-Dihydroxytoluene. 1,2-Dihydroxy-6-methylcyclohexa-3,5-dienecarboxylate + NAD+ <=> 2,3-Dihydroxytoluene + NADH + CO2 + H+ (R05314, EC 1.3.1.68). Catalysed by dihydroxycyclohexadiene carboxylate dehydrogenase: DA075_16970.
(7) New starting compound: m-Methylbenzoate <=> 1,6-Dihydroxy-5-methylcyclohexa-2,4-dienecarboxylate. m-Methylbenzoate + NADH + Oxygen + H+ <=> 1,6-Dihydroxy-5-methylcyclohexa-2,4-dienecarboxylate + NAD+ (R05665, EC 1.14.12.-). Catalysed by benzoate/toluate 1,2-dioxygenase subunit alpha: benA; benzoate/toluate 1,2-dioxygenase subunit beta: benB; benzoate/toluate 1,2-dioxygenase reductase component: DA075_16975.
(8) 1,6-Dihydroxy-5-methylcyclohexa-2,4-dienecarboxylate <=> 2,3-Dihydroxytoluene. 1,6-Dihydroxy-5-methylcyclohexa-2,4-dienecarboxylate + NAD+ <=> 2,3-Dihydroxytoluene + CO2 + NADH + H+ (R05309, EC 1.3.1.-). Catalysed by dihydroxycyclohexadiene carboxylate dehydrogenase: DA075_16970.

PreQ1 biosynthesis, GTP => 7-Aminomethyl-7-deazaguanine (module M00988, complete in this genome):
(1) GTP <=> Formamidopyrimidine nucleoside triphosphate. GTP + H2O <=> Formamidopyrimidine nucleoside triphosphate (R00428, EC 3.5.4.16). Catalysed by GTP cyclohydrolase IA: folE (DA075_32700).
(2) Formamidopyrimidine nucleoside triphosphate <=> 2,5-Diaminopyrimidine nucleoside triphosphate. Formamidopyrimidine nucleoside triphosphate + H2O <=> 2,5-Diaminopyrimidine nucleoside triphosphate + Formate (R05046, EC 3.5.4.16). Catalysed by GTP cyclohydrolase IA: folE.
(3) 2,5-Diaminopyrimidine nucleoside triphosphate <=> 2,5-Diamino-6-(5'-triphosphoryl-3',4'-trihydroxy-2'-oxopentyl)-amino-4-oxopyrimidine (R05048, EC 3.5.4.16). Catalysed by GTP cyclohydrolase IA: folE.
(4) 2,5-Diamino-6-(5'-triphosphoryl-3',4'-trihydroxy-2'-oxopentyl)-amino-4-oxopyrimidine <=> 7,8-Dihydroneopterin 3'-triphosphate. 7,8-Dihydroneopterin 3'-triphosphate + H2O <=> 2,5-Diamino-6-(5'-triphosphoryl-3',4'-trihydroxy-2'-oxopentyl)-amino-4-oxopyrimidine (R04639, EC 3.5.4.16). Catalysed by GTP cyclohydrolase IA: folE.
(5) 7,8-Dihydroneopterin 3'-triphosphate <=> 6-Carboxy-5,6,7,8-tetrahydropterin. 7,8-Dihydroneopterin 3'-triphosphate + H2O <=> 6-Carboxy-5,6,7,8-tetrahydropterin + Acetaldehyde + Triphosphate (R09959, EC 4.1.2.50). Catalysed by 6-pyruvoyltetrahydropterin/6-carboxytetrahydropterin synthase: queD (DA075_30115).
(6) 6-Carboxy-5,6,7,8-tetrahydropterin <=> 7-Carboxy-7-carbaguanine. 6-Carboxy-5,6,7,8-tetrahydropterin <=> 7-Carboxy-7-carbaguanine + Ammonia (R10002, EC 4.3.99.3). Catalysed by 7-carboxy-7-deazaguanine synthase: queE (DA075_30110).
(7) 7-Carboxy-7-carbaguanine <=> 7-Cyano-7-carbaguanine. 2 ATP + Ammonia + 7-Carboxy-7-carbaguanine <=> 2 AMP + 2 Diphosphate + 7-Cyano-7-carbaguanine (R09978, EC 6.3.4.20). Catalysed by 7-cyano-7-deazaguanine synthase: queC (DA075_14425).
(8) 7-Cyano-7-carbaguanine <=> 7-Aminomethyl-7-carbaguanine. 7-Aminomethyl-7-carbaguanine + 2 NADP+ <=> 7-Cyano-7-carbaguanine + 2 NADPH + 2 H+ (R07605, EC 1.7.1.13). Catalysed by 7-cyano-7-deazaguanine reductase: DA075_06320.

UDP-MurNAc biosynthesis, Fru-6P => UDP-MurNAc (module M00995, complete in this genome):
(1) D-Fructose 6-phosphate <=> D-Glucosamine 6-phosphate. L-Glutamine + D-Fructose 6-phosphate <=> L-Glutamate + D-Glucosamine 6-phosphate (R00768, EC 2.6.1.16). Catalysed by glutamine---fructose-6-phosphate transaminase (isomerizing): glmS (DA075_32570), glmS (DA075_34805).
(2) D-Glucosamine 6-phosphate <=> alpha-D-Glucosamine 1-phosphate. alpha-D-Glucosamine 1-phosphate <=> D-Glucosamine 6-phosphate (R02060, EC 5.4.2.10). Catalysed by phosphoglucosamine mutase: DA075_25990.
(3) alpha-D-Glucosamine 1-phosphate <=> N-Acetyl-alpha-D-glucosamine 1-phosphate. Acetyl-CoA + alpha-D-Glucosamine 1-phosphate <=> CoA + N-Acetyl-alpha-D-glucosamine 1-phosphate (R05332, EC 2.3.1.157). Catalysed by bifunctional UDP-N-acetylglucosamine pyrophosphorylase / glucosamine-1-phosphate N-acetyltransferase: glmU (DA075_32595); glucosamine-1-phosphate N-acetyltransferase: DA075_00905.
(4) N-Acetyl-alpha-D-glucosamine 1-phosphate <=> UDP-N-acetyl-alpha-D-glucosamine. UTP + N-Acetyl-alpha-D-glucosamine 1-phosphate <=> Diphosphate + UDP-N-acetyl-alpha-D-glucosamine (R00416, EC 2.7.7.23). Catalysed by bifunctional UDP-N-acetylglucosamine pyrophosphorylase / glucosamine-1-phosphate N-acetyltransferase: glmU.
(5) UDP-N-acetyl-alpha-D-glucosamine <=> UDP-N-acetyl-3-(1-carboxyvinyl)-D-glucosamine. Phosphoenolpyruvate + UDP-N-acetyl-alpha-D-glucosamine <=> UDP-N-acetyl-3-(1-carboxyvinyl)-D-glucosamine + Orthophosphate (R00660, EC 2.5.1.7). Catalysed by UDP-N-acetylglucosamine 1-carboxyvinyltransferase: murA (DA075_16355).
(6) UDP-N-acetyl-3-(1-carboxyvinyl)-D-glucosamine <=> UDP-N-acetylmuramate. UDP-N-acetylmuramate + NAD+ <=> UDP-N-acetyl-3-(1-carboxyvinyl)-D-glucosamine + NADH + H+ (R03191, EC 1.3.1.98). Catalysed by UDP-N-acetylmuramate dehydrogenase: DA075_01860. Alternatively: UDP-N-acetylmuramate + NADP+ <=> UDP-N-acetyl-3-(1-carboxyvinyl)-D-glucosamine + NADPH + H+ (R03192, EC 1.3.1.98). Catalysed by UDP-N-acetylmuramate dehydrogenase: DA075_01860.

Tryptophan biosynthesis, chorismate => tryptophan (module M00023, complete in this genome):
(1) Chorismate <=> Anthranilate. Chorismate + Ammonia <=> Anthranilate + Pyruvate + H2O (R00985, EC 4.1.3.27). Catalysed by anthranilate synthase component I: trpE (DA075_03880); anthranilate synthase component II: DA075_20190. Alternatively: Chorismate + L-Glutamine <=> Anthranilate + Pyruvate + L-Glutamate (R00986, EC 4.1.3.27). Catalysed by anthranilate synthase component I: trpE; anthranilate synthase component II: DA075_20190.
(2) Anthranilate <=> N-(5-Phospho-D-ribosyl)anthranilate. N-(5-Phospho-D-ribosyl)anthranilate + Diphosphate <=> Anthranilate + 5-Phospho-alpha-D-ribose 1-diphosphate (R01073, EC 2.4.2.18). Catalysed by anthranilate phosphoribosyltransferase: trpD (DA075_20185).
(3) N-(5-Phospho-D-ribosyl)anthranilate <=> 1-(2-Carboxyphenylamino)-1-deoxy-D-ribulose 5-phosphate (R03509, EC 5.3.1.24). Catalysed by phosphoribosylanthranilate isomerase: DA075_22405.
(4) 1-(2-Carboxyphenylamino)-1-deoxy-D-ribulose 5-phosphate <=> Indoleglycerol phosphate. 1-(2-Carboxyphenylamino)-1-deoxy-D-ribulose 5-phosphate <=> Indoleglycerol phosphate + CO2 + H2O (R03508, EC 4.1.1.48). Catalysed by indole-3-glycerol phosphate synthase: DA075_20180.
(5) Indoleglycerol phosphate <=> L-Tryptophan. L-Serine + Indoleglycerol phosphate <=> L-Tryptophan + D-Glyceraldehyde 3-phosphate + H2O (R02722, EC 4.2.1.20). Catalysed by tryptophan synthase alpha chain: DA075_23440; tryptophan synthase beta chain: trpB (DA075_22400).

Ornithine biosynthesis, glutamate => ornithine (module M00028, complete in this genome):
(1) L-Glutamate <=> N-Acetyl-L-glutamate. Acetyl-CoA + L-Glutamate <=> CoA + N-Acetyl-L-glutamate (R00259, EC 2.3.1.1). Catalysed by glutamate N-acetyltransferase / amino-acid N-acetyltransferase: DA075_14340.
(2) N-Acetyl-L-glutamate <=> N-Acetyl-L-glutamate 5-phosphate. ATP + N-Acetyl-L-glutamate <=> ADP + N-Acetyl-L-glutamate 5-phosphate (R02649, EC 2.7.2.8). Catalysed by acetylglutamate kinase: argB (DA075_08920).
(3) N-Acetyl-L-glutamate 5-phosphate <=> N-Acetyl-L-glutamate 5-semialdehyde. N-Acetyl-L-glutamate 5-semialdehyde + Orthophosphate + NADP+ <=> N-Acetyl-L-glutamate 5-phosphate + NADPH + H+ (R03443, EC 1.2.1.38). Catalysed by N-acetyl-gamma-glutamyl-phosphate reductase: argC (DA075_14500), DA075_32065.
(4) N-Acetyl-L-glutamate 5-semialdehyde <=> N-Acetylornithine. N-Acetylornithine + 2-Oxoglutarate <=> N-Acetyl-L-glutamate 5-semialdehyde + L-Glutamate (R02283, EC 2.6.1.11). Catalysed by acetylornithine/N-succinyldiaminopimelate aminotransferase: DA075_05115.
(5) N-Acetylornithine <=> L-Ornithine. N-Acetylornithine + H2O <=> Acetate + L-Ornithine (R00669, EC 3.5.1.16). Catalysed by acetylornithine deacetylase: argE (DA075_02405), argE (DA075_05140), DA075_10480. Alternatively: N-Acetylornithine + L-Glutamate <=> L-Ornithine + N-Acetyl-L-glutamate (R02282, EC 2.3.1.35). Catalysed by glutamate N-acetyltransferase / amino-acid N-acetyltransferase: DA075_14340.

Lycopene biosynthesis, geranylgeranyl-PP => lycopene (module M00097, complete in this genome):
(1) Geranylgeranyl diphosphate <=> Prephytoene diphosphate. 2 Geranylgeranyl diphosphate <=> Diphosphate + Prephytoene diphosphate (R02065, EC 2.5.1.32). Catalysed by 15-cis-phytoene synthase: DA075_04135, DA075_09430.
(2) Prephytoene diphosphate <=> 15-cis-Phytoene. Prephytoene diphosphate <=> Diphosphate + 15-cis-Phytoene (R04218, EC 2.5.1.32). Catalysed by 15-cis-phytoene synthase: DA075_04135, DA075_09430.
(3) 15-cis-Phytoene <=> 15,9'-dicis-Phytofluene. Reaction R09653. No gene is listed for this step.
(4) 15,9'-dicis-Phytofluene <=> 9,15,9'-tricis-zeta-Carotene. Reaction R09654. No gene is listed for this step.
(5) 9,15,9'-tricis-zeta-Carotene <=> 9,9'-dicis-zeta-Carotene. Reaction R09655. No gene is listed for this step.
(6) 9,9'-dicis-zeta-Carotene <=> 7,9,9'-tricis-Neurosporene. Reaction R09656. No gene is listed for this step.
(7) 7,9,9'-tricis-Neurosporene <=> 7,9,7',9'-tetracis-Lycopene. Reaction R09658. No gene is listed for this step.
(8) 7,9,7',9'-tetracis-Lycopene <=> Lycopene. Reaction R07512. No gene is listed for this step.
(9) From the product of step 2: 15-cis-Phytoene <=> all-trans-Phytofluene. 15-cis-Phytoene + Acceptor <=> all-trans-Phytofluene + Reduced acceptor (R09692, EC 1.3.99.28, 1.3.99.29, 1.3.99.31). Catalysed by phytoene desaturase: DA075_04130, DA075_07295.
(10) all-trans-Phytofluene <=> all-trans-zeta-Carotene. all-trans-Phytofluene + Acceptor <=> all-trans-zeta-Carotene + Reduced acceptor (R04787, EC 1.3.99.28, 1.3.99.29, 1.3.99.31). Catalysed by phytoene desaturase: DA075_04130, DA075_07295.
(11) all-trans-zeta-Carotene <=> all-trans-Neurosporene. all-trans-zeta-Carotene + Reduced acceptor + Oxygen <=> all-trans-Neurosporene + 2 H2O + Acceptor (R04798, EC 1.3.99.26, 1.3.99.28, 1.3.99.31). Catalysed by phytoene desaturase: DA075_04130, DA075_07295.
(12) all-trans-Neurosporene <=> Lycopene. all-trans-Neurosporene + Reduced acceptor + Oxygen <=> Lycopene + Acceptor + 2 H2O (R04800, EC 1.3.99.26, 1.3.99.31). Catalysed by phytoene desaturase: DA075_04130, DA075_07295.

Adenine ribonucleotide degradation, AMP => Urate (module M00958, complete in this genome):
(1) AMP <=> IMP. Reaction R00181. No gene is listed for this step.
(2) IMP <=> Inosine. IMP + H2O <=> Inosine + Orthophosphate (R01126, EC 3.1.3.5). Catalysed by 5'/3'-nucleotidase: DA075_09470; 5'-nucleotidase / UDP-sugar diphosphatase: DA075_19835.
(3) From the substrate of step 1: AMP <=> Adenosine. AMP + H2O <=> Adenosine + Orthophosphate (R00183, EC 3.1.3.5). Catalysed by 5'/3'-nucleotidase: DA075_09470; 5'-nucleotidase / UDP-sugar diphosphatase: DA075_19835.
